Biotin metabolism in Fusobacterium ulcerans ATCC 49185
Subsystem of AGORA 1.03 Fusobacterium ulcerans ATCC 49185, a genome-scale metabolic model of Fusobacterium ulcerans ATCC 49185. It holds 17 reactions and 9 genes.

reaction | equation | compartment | EC | gene rule | PMID
AOXSr: 8-amino-7-oxononanoate synthase | L-alanine + H+ + Pimeloyl-CoA ⇌ 8-Amino-7-oxononanoate + CO2 + CoA | cytosol | 2.3.1.47 | 469617.3.peg.180 | -
AMAOTr: adenosylmethionine-8-amino-7-oxononanoate transaminase | 8-Amino-7-oxononanoate + S-Adenosyl-L-methionine ⇌ S-Adenosyl-4-methylthio-2-oxobutanoate + 7,8-Diaminononanoate | cytosol | 2.6.1.62 | 469617.3.peg.1507 | -
DBTS: dethiobiotin synthase | ATP + CO2 + 7,8-Diaminononanoate → ADP + Dethiobiotin + 3 H+ + phosphate | cytosol | 6.3.3.3 | 469617.3.peg.1506 | -
BTS4: Biotin synthase | S-Adenosyl-L-methionine + Dethiobiotin + Sulfur → Biotin + 5-Deoxyadenosine + H+ + L-methionine | cytosol | 2.8.1.6 | 469617.3.peg.1505 | -
AOXSr2: 8-amino-7-oxononanoate synthase (pimeloyl-ACP) | L-alanine + H+ + Pimeloyl-ACP ⇌ 8-Amino-7-oxononanoate + acyl carrier protein + CO2 | cytosol | 2.3.1.47 | 469617.3.peg.180 | -
BACCLi: biotin-[acetyl-CoA-carboxylase] ligase, irreversible | Biotinyl-5-AMP + Diphosphate → ATP + Biotin + H+ | cytosol | - | 469617.3.peg.651 | -
BTNCLi: biotin-carboxyl-carrier-protein:carbon-dioxide ligase (ADP-forming) | Holocarboxylase (biotin covalent bound to Lys residue of apoC) + ATP + Bicarbonate → ADP + Carboxybiotin-carboxyl-carrier protein + H+ + phosphate | cytosol | - | 469617.3.peg.1359 and 469617.3.peg.514 and 469617.3.peg.651 | -
MALCOAMT: Malonyl-CoA methyltransferase BioC | S-Adenosyl-L-methionine + Malonyl-CoA → S-Adenosyl-L-homocysteine + Malonyl-CoA methyl ester | cytosol | - | - | -
MALCOACD: Malonyl-CoA condensation catalyzed by FabH | H+ + Malonyl-[acyl-carrier protein] + Malonyl-CoA methyl ester → 3-ketoglutaryl-ACP methyl ester + CO2 + CoA | cytosol | - | 469617.3.peg.178 | -
3OAACPR1: 3-ketoacyl-ACP-reductase (FabG) | 3-ketoglutaryl-ACP methyl ester + H+ + NADPH → 3-hydroxyglutaryl-ACP methyl ester + NADP+ | cytosol | - | 469617.3.peg.178 | -
3HACPR1: 3-hydroxyacyl-ACP-dehydratase (FabZ) | 3-hydroxyglutaryl-ACP methyl ester → Enoylglutaryl-ACP methyl ester + H2O | cytosol | - | 469617.3.peg.178 | -
EACPR1: Enoyl-ACP-reductase (FabI) | Enoylglutaryl-ACP methyl ester + H+ + NADPH → Glutaryl-ACP methyl ester + NADP+ | cytosol | - | 469617.3.peg.178 | -
GACPCD: Glutaryl-ACP condensation catalyzed by FabB or FabF | Glutaryl-ACP methyl ester + H+ + Malonyl-[acyl-carrier protein] → 3-ketopimeloyl-ACP methyl ester + acyl carrier protein + CO2 | cytosol | - | 469617.3.peg.178 | -
3OAACPR2: 3-ketoacyl-ACP-reductase (FabG) | 3-ketopimeloyl-ACP methyl ester + H+ + NADPH → 3-hydroxypimeloyl-ACP methyl ester + NADP+ | cytosol | - | 469617.3.peg.178 | -
3HACPR2: 3-hydroxyacyl-ACP-dehydratase (FabZ) | 3-hydroxypimeloyl-ACP methyl ester → Enoylpimeloyl-ACP methyl ester + H2O | cytosol | - | 469617.3.peg.178 | -
EACPR2: Enoyl-ACP-reductase (FabI) | Enoylpimeloyl-ACP methyl ester + H+ + NADPH → NADP+ + Pimeloyl-ACP methyl ester | cytosol | - | 469617.3.peg.178 | -
PMACPME: Cleavage of ester from pimeloyl-ACP methyl ester (BioH) | H2O + Pimeloyl-ACP methyl ester → H+ + methanol + Pimeloyl-ACP | cytosol | - | 469617.3.peg.179 | -